A KEGG organism pathway
Organism: Streptococcus agalactiae 138spar (Prokaryotes > Bacteria > Bacilli > Streptococcus)
Derived from the reference map by orthology, which does not show that the pathway is active here.

## Interactions and regulation (reference wiring, genes placed by orthology)
* Key: -> activation, -| inhibition, => induced expression, =| repressed expression, --- binding, -+- dissociation, ..> indirect effect, -/- lost interaction, ... state change.
* Orthophosphate is linked to the complex of DN94_04575 [pstB]/DN94_04580 [pstB] + DN94_04585 [pstA]/DN94_08630 [pstA] + DN94_04590 [pstC]/DN94_08635 [pstC] + DN94_04595 [pstS]/DN94_08640 [pstS] (relation type not given)
* L-Glutamine is linked to the complex of DN94_06555 [glnQ] + DN94_06550 [glnH] (relation type not given)
* L-Aspartate/L-Glutamate/L-Glutamine is linked to the complex of DN94_03350 [peb1B]/DN94_03355 [peb1B] + DN94_03365 [peb1C] (relation type not given)
* Hemine is linked to the complex of DN94_01670 [hrtA] + DN94_01665 [hrtB] (relation type not given)
* Spermidine/Putrescine is linked to the complex of DN94_05150 [potA] + DN94_05145 [potB] + DN94_05140 [potC] + DN94_05135 [potD] (relation type not given)
* Fe3+ is linked to DN94_08525 [afuA] (relation type not given)
* L-Cystine is linked to the complex of DN94_00370 [tcyC] + DN94_00365 [tcyB]/DN94_07180 [tcyB] + DN94_00360 [tcyA]/DN94_07185 [tcyA]/DN94_07340 [tcyA] (relation type not given)
* L-Arginine/L-Lysine/L-Histidine is linked to the complex of DN94_06375 [artP] + DN94_02745 [artQ] + glnQ (relation type not given)
* Maltose/Maltodextrin is linked to DN94_08425 [msmX] (relation type not given)
* Betaine/Choline/L-Proline is linked to the complex of DN94_08080 [proV] + DN94_08075 [proW] (relation type not given)
* Betaine/Choline/L-Proline is linked to the complex of DN94_02215 [opuA]/DN94_09125 [opuA] + DN94_02200 [opuBD]/DN94_02210 [opuBD] + DN94_02205 [opuC]/DN94_09130 [opuC] (relation type not given)
* Galactose oligosaccharide/Cyclomaltodextrin/Maltodextrin is linked to the complex of DN94_08425 [msmX] + DN94_06430 [ganQ] + DN94_06420 [cycB] (relation type not given)
* L-Lysine is linked to the complex of DN94_01735 [lysY] + DN94_01740 [lysX1] (relation type not given)
* L-Valine/L-Leucine/L-Isoleucine is linked to the complex of DN94_07020 [livF] + DN94_07025 [livG] + DN94_07035 [livH] + DN94_07040 [livK] (relation type not given)
* Bacitracin is linked to the complex of DN94_04505 [braD] + DN94_04510 [braE] (relation type not given)
* Melibiose/Raffinose/Isomaltotriose is linked to DN94_08425 [msmX] (relation type not given)
* Mannitol/D-Sorbitol is linked to DN94_08425 [msmX] (relation type not given)
* D-Methionine is linked to the complex of DN94_03650 [metN]/DN94_07325 [metN] + DN94_03655 [metI]/DN94_07320 [metI] + DN94_03660 [metQ]/DN94_04490 [metQ]/DN94_07335 [metQ] (relation type not given)
* Sucrose/Maltose/alpha,alpha-Trehalose is linked to DN94_08425 [msmX] (relation type not given)
* Oligopeptide is linked to the complex of DN94_01820 [oppF] + DN94_01815 [oppD] + DN94_01810 [oppC] + DN94_01805 [oppB] + DN94_01800 [oppA] (relation type not given)
* Nickel(2+) is linked to the complex of DN94_06760 [nikE] + DN94_06765 [nikD] + DN94_06770 [nikC] + DN94_06780 [nikA] (relation type not given)
* Cellobiose is linked to DN94_08425 [msmX] (relation type not given)
* alpha-1,5-L-Arabinobiose/alpha-1,5-L-Arabinotriose/alpha-1,5-L-Arabinotetraose is linked to DN94_08425 [msmX] (relation type not given)
* Chitobiose is linked to DN94_08425 [msmX] (relation type not given)
* D-Glucose/D-Mannose is linked to DN94_08425 [msmX] (relation type not given)
* Adenosine/Inosine/Uridine is linked to the complex of DN94_00930 [bmpA] + DN94_04430 [nupC] + DN94_04425 [nupB] (relation type not given)
* Zinc cation is linked to the complex of DN94_01855 [znuC] + DN94_01860 [znuB] + DN94_02960 [znuA]/DN94_08485 [znuA] (relation type not given)
* Fe2+/Fe3+/Copper is linked to the complex of DN94_06830 [mtsB] + DN94_06825 [mtsC] + DN94_06835 [mtsA] (relation type not given)
* AI-2/D-Ribose/D-Xylose is linked to the complex of DN94_01645 [rbsA] + rbsC + DN94_01635 [rbsB] (relation type not given)
* Biotin is linked to DN94_00895 [bioY]/DN94_02610 [bioY] (relation type not given)
* Biotin is linked to the complex of DN94_03975 [ecfT]/DN94_07290 [ecfT]/DN94_09225 [ecfT] + cbiO + DN94_00895 [bioY]/DN94_02610 [bioY] (relation type not given)

## Genes
* DN94_08525: iron ABC transporter substrate-binding protein [K02012]
* DN94_05135: spermidine/putrescine ABC transporter substrate-binding protein [K11069]
* DN94_05140: spermidine/purescine ABC transporter permease [K11070]
* DN94_05145: spermidine/putrescine ABC transporter permease [K11071]
* DN94_05150: spermidine/putrescine ABC transporter ATP-binding protein [K11072; EC 7.6.2.11]
* DN94_08075: glycine/betaine ABC transporter permease [K02001, K02002]
* DN94_08080: glycine/betaine ABC transporter ATP-binding protein [K02000; EC 7.6.2.9]
* DN94_02205: glycine/betaine ABC transporter substrate-binding protein [K05845]
* DN94_09130: glycine/betaine ABC transporter permease [K05845]
* DN94_02200: amino acid ABC transporter permease [K05846]
* DN94_02210: choline ABC transporter permease [K05846]
* DN94_02215: glycine/betaine ABC transporter ATP-binding protein [K05847; EC 7.6.2.9]
* DN94_09125: glycine/betaine ABC transporter ATP-binding protein [K05847; EC 7.6.2.9]
* DN94_08425: sugar ABC transporter ATP-binding protein [K10112; EC 7.5.2.-]
* DN94_06420: sugar ABC transporter substrate-binding protein [K15770]
* DN94_06430: sugar ABC transporter permease [K15772]
* DN94_00930: membrane protein [K07335]
* DN94_04425: branched-chain amino acid ABC transporter permease [K23535]
* DN94_04430: sugar ABC transporter permease [K23536]
* DN94_01635: D-ribose transporter subunit RbsB [K10439]
* rbsC (DN94_01640): ribose ABC transporter permease [K10440]
* DN94_01645: D-ribose transporter ATP-binding protein [K10441; EC 7.5.2.7]
* DN94_01650: ribose pyranase [K06726; EC 5.4.99.62]
* DN94_04595: phosphate-binding protein [K02040]
* DN94_08640: phosphate ABC transporter substrate-binding protein [K02040]
* DN94_04590: phosphate ABC transporter permease [K02037]
* DN94_08635: phosphate ABC transporter permease [K02037]
* DN94_04585: phosphate ABC transporter permease [K02038]
* DN94_08630: phosphate ABC transporter permease [K02038]
* DN94_04575: phosphate ABC transporter ATP-binding protein [K02036; EC 7.3.2.1]
* DN94_04580: phosphate ABC transporter ATP-binding protein [K02036; EC 7.3.2.1]
* DN94_06550: amino acid ABC transporter permease [K10036, K10037]
* DN94_06555: peptide ABC transporter ATP-binding protein [K10038; EC 7.4.2.1]
* DN94_03350: glutamine ABC transporter permease [K10040]
* DN94_03355: glutamine ABC transporter permease [K10040]
* DN94_03365: ABC transporter [K10041; EC 7.4.2.1]
* DN94_00360: amino acid ABC transporter substrate-binding protein [K02424]
* DN94_07185: ABC transporter substrate-binding protein [K02424]
* DN94_07340: amino acid ABC transporter substrate-binding protein [K02424]
* DN94_00365: amino acid ABC transporter permease [K10009]
* DN94_07180: amino acid ABC transporter permease [K10009]
* DN94_00370: amino acid ABC transporter ATP-binding protein [K10010; EC 7.4.2.1]
* DN94_06375: amino acid ABC transporter substrate-binding protein [K23059]
* DN94_02745: glutamine ABC transporter permease [K17077]
* glnQ (DN94_02750): glutamine ABC transporter ATP-binding protein [K23060; EC 7.4.2.1]
* DN94_01740: glutamine ABC transporter substrate-binding protein [K17073]
* DN94_01735: ABC transporter [K17076]
* DN94_07040: branched-chain amino acid ABC transporter substrate-binding protein [K01999]
* DN94_07035: ABC transporter permease [K01997]
* DN94_07025: branched-chain amino acid ABC transporter ATP-binding protein [K01995]
* DN94_07020: amino acid ABC transporter ATPase [K01996]
* DN94_03660: membrane protein [K02073]
* DN94_04490: O-sialoglycoprotein endopeptidase [K02073]
* DN94_07335: O-sialoglycoprotein endopeptidase [K02073]
* DN94_03655: ABC transporter permease [K02072]
* DN94_07320: methionine ABC transporter permease [K02072]
* DN94_03650: ABC transporter ATP-binding protein [K02071]
* DN94_07325: methionine ABC transporter ATP-binding protein [K02071]
* DN94_01800: ABC transporter substrate-binding protein [K15580]
* DN94_01805: peptide ABC transporter permease [K15581]
* DN94_01810: peptide ABC transporter permease [K15582]
* DN94_01815: peptide ABC transporter ATP-binding protein [K15583]
* DN94_01820: peptide ABC transporter substrate-binding protein [K10823]
* DN94_06780: nickel ABC transporter substrate-binding protein [K15584]
* DN94_06770: peptide ABC transporter permease [K15586]
* DN94_06765: peptide ABC transporter ATP-binding protein [K15587; EC 7.2.2.11]
* DN94_06760: peptide ABC transporter ATP-binding protein [K10824; EC 7.2.2.11]
* DN94_02960: zinc-binding protein AdcA [K09815]
* DN94_08485: adhesion protein [K09815]
* DN94_01860: zinc ABC transporter permease [K09816]
* DN94_01855: zinc ABC transporter ATP-binding protein [K09817; EC 7.2.2.20]
* DN94_06835: manganese ABC transporter substrate-binding protein [K11704]
* DN94_06825: manganese ABC transporter substrate-binding protein [K11705]
* DN94_06830: manganese ABC transporter ATP-binding protein [K11706]
* DN94_00895: biotin biosynthesis protein BioY [K03523]
* DN94_02610: biotin biosynthesis protein BioY [K03523]
* DN94_03975: ABC transporter [K16785]
* DN94_07290: cobalt ABC transporter permease [K16785]
* DN94_09225: cobalt ABC transporter permease [K16785]
* cbiO (DN94_09235): cobalt transporter ATP-binding subunit [K16786; EC 7.-.-.-]
* cbiO (DN94_09230): cobalt transporter ATP-binding subunit [K16787; EC 7.-.-.-]
* DN94_01665: permease [K09813]
* DN94_01670: hemin ABC transporter ATP-binding protein [K09814; EC 7.6.2.-]
* DN94_04510: ABC transporter permease [K19084]
* DN94_04505: bacteriocin ABC transporter ATP-binding protein [K19083]
* DN94_02890: cell division protein FtsX [K09811]
* DN94_02885: cell division protein FtsE [K09812]
* DN94_02595: multidrug ABC transporter ATP-binding protein [K18889]
* DN94_02600: multidrug ABC transporter ATP-binding protein [K18890]
* DN94_05910: multidrug ABC transporter ATP-binding protein [K18887]
* DN94_05905: multidrug ABC transporter ATPase [K18888]
* DN94_07785: cysteine ABC transporter ATP-binding protein [K16012]
* DN94_07790: cysteine ABC transporter ATP-binding protein [K16013]

Name of this pathway: ABC transporters - Streptococcus agalactiae 138spar
KEGG pathway sagc02010
Class: Environmental Information Processing > Membrane transport
